One subsystem of SGB_006 (petemeng/metagenomics-best-practices), a genome-scale metabolic model of an organism or community that the file does not name: 3 reactions and 2 genes.

1. Acetate:CoA ligase (AMP-forming), EC 6.2.1.1
   ATP + CoA + Acetate => PPi + H+ + AMP + Acetyl-CoA  (cytosol)
   Genes: SGB_006__k141_45907_3 or SGB_006__k141_55120_1

2. ATP:acetate adenylyltransferase, EC 6.2.1.1
   ATP + Acetate => PPi + Acetyl adenylate  (cytosol)
   Genes: SGB_006__k141_45907_3 or SGB_006__k141_55120_1

3. acetyl adenylate:CoA acetyltransferase, EC 6.2.1.1
   CoA + Acetyl adenylate => H+ + AMP + Acetyl-CoA  (cytosol)
   Genes: SGB_006__k141_45907_3 or SGB_006__k141_55120_1

Subsystem: PWY-8328